One subsystem of E. coli iJR904 (bioasp/meneco-pp), a genome-scale metabolic model of an organism or community that the file does not name: 100 reactions.
The model file names no subsystems; reactions are grouped by the subsystem or pathway that their identifiers have in BiGG, VMH, KEGG or MetaCyc, so a group may be only a fragment of its pathway.

1. 2',3'-cyclic-nucleotide phosphodiesterase (GMP) (periplasm), EC 3.1.4.16
   2',3'-Cyclic GMP + H2O → Guanosine 3 phosphate C10H12N5O8P + H+  (periplasm)

2. 3'-nucleotidase (GMP) (periplasm), EC 3.1.3.6
   Guanosine 3 phosphate C10H12N5O8P + H2O → Guanosine + Phosphate  (periplasm)

3. 3'-nucleotidase (UMP) (periplasm), EC 3.1.3.6
   3 UMP C9H11N2O9P + H2O → Phosphate + Uridine  (periplasm)

4. 3'-nucleotidase (CMP) (periplasm), EC 3.1.3.6
   3 CMP C9H12N3O8P + H2O → Phosphate + Cytidine  (periplasm)

5. Adenylate kinase, EC 2.7.4.3
   AMP C10H12N5O7P + ATP C10H12N5O13P3 ⇌ 2 ADP C10H12N5O10P2  (cytosol)

6. Adenylate cyclase, EC 4.6.1.1
   ATP C10H12N5O13P3 → CAMP C10H11N5O6P + Diphosphate  (cytosol)

7. ADPribose diphosphatase, EC 3.6.1.13
   ADPribose C15H21N5O14P2 + H2O → 2 H+ + Alpha-D-Ribose 5-phosphate + AMP C10H12N5O7P  (cytosol)

8. AMP nucleosidase, EC 3.2.2.4
   AMP C10H12N5O7P + H2O → Alpha-D-Ribose 5-phosphate + Adenine  (cytosol)

9. Adenine deaminase, EC 3.5.4.2
   Adenine + H2O + H+ → Hypoxanthine + Ammonium  (cytosol)

10. Hypoxanthine phosphoribosyltransferase (Hypoxanthine), EC 2.4.2.8
   Hypoxanthine + 5-Phospho-alpha-D-ribose 1-diphosphate → IMP C10H11N4O8P + Diphosphate  (cytosol)

11. Purine-nucleoside phosphorylase (Deoxyinosine), EC 2.4.2.1, 2.4.2.4
   Deoxyinosine + Phosphate ⇌ Hypoxanthine + 2-Deoxy-D-ribose 1-phosphate  (cytosol)

12. Purine-nucleoside phosphorylase (Deoxyadenosine), EC 2.4.2.1
   dad-2 + Phosphate ⇌ Adenine + 2-Deoxy-D-ribose 1-phosphate  (cytosol)

13. Purine-nucleoside phosphorylase (Deoxyguanosine), EC 2.4.2.1, 2.4.2.4
   Deoxyguanosine + Phosphate ⇌ Guanine + 2-Deoxy-D-ribose 1-phosphate  (cytosol)

14. Thymidine phosphorylase, EC 2.4.2.2, 2.4.2.4
   Phosphate + Thymidine C10H14N2O5 ⇌ Thymine C5H6N2O2 + 2-Deoxy-D-ribose 1-phosphate  (cytosol)

15. Guanine deaminase, EC 3.5.4.3
   Guanine + H2O + H+ → Xanthine + Ammonium  (cytosol)

16. Purine-nucleoside phosphorylase (Xanthosine), EC 2.4.2.-, 2.4.2.1
   Phosphate + Xanthosine ⇌ Alpha-D-Ribose 1-phosphate + Xanthine  (cytosol)

17. Purine-nucleoside phosphorylase (Guanosine), EC 2.4.2.1, 2.4.2.15
   Guanosine + Phosphate ⇌ Alpha-D-Ribose 1-phosphate + Guanine  (cytosol)

18. Guanine phosphoribosyltransferase, EC 2.4.2.22, 2.4.2.7, 2.4.2.8
   Guanine + 5-Phospho-alpha-D-ribose 1-diphosphate → GMP C10H12N5O8P + Diphosphate  (cytosol)

19. Guanylate kinase (GMP:ATP), EC 2.7.4.8
   ATP C10H12N5O13P3 + GMP C10H12N5O8P ⇌ ADP C10H12N5O10P2 + GDP C10H12N5O11P2  (cytosol)

20. 5'-nucleotidase (GMP), EC 3.1.3.5
   GMP C10H12N5O8P + H2O → Guanosine + Phosphate  (cytosol)

21. Xanthine phosphoribosyltransferase, EC 2.4.2.22, 2.4.2.8
   5-Phospho-alpha-D-ribose 1-diphosphate + Xanthine → Diphosphate + Xanthosine 5'-phosphate  (cytosol)

22. 5'-nucleotidase (XMP), EC 3.1.3.5
   H2O + Xanthosine 5'-phosphate → Xanthosine + Phosphate  (cytosol)

23. Adenine phosphoribosyltransferase, EC 2.4.2.7, 2.4.2.8
   Adenine + 5-Phospho-alpha-D-ribose 1-diphosphate → Diphosphate + AMP C10H12N5O7P  (cytosol)

24. Ap5A hydrolase, EC 3.6.1.61
   P1,P5-Bis(5'-adenosyl) pentaphosphate + H2O → ATP C10H12N5O13P3 + ADP C10H12N5O10P2 + 2 H+  (cytosol)

25. ATP amine hydrolysis (spontaneous), EC 3.5.4.17, 3.5.4.18
   ATP C10H12N5O13P3 + H2O + H+ → ITP C10H11N4O14P3 + Ammonium  (cytosol)

26. Nucleoside-triphosphatase (ITP), EC 3.6.1, 3.6.1.5
   H2O + ITP C10H11N4O14P3 → H+ + Phosphate + IDP C10H11N4O11P2  (cytosol)

27. Nucleoside triphosphate pyrophosphorylase (itp), EC 3.6.1.-, 3.6.1.8, 3.6.1.9
   H2O + ITP C10H11N4O14P3 → IMP C10H11N4O8P + H+ + Diphosphate  (cytosol)

28. Gp4G hydrolase
   P1,P4-Bis(5'-guanosyl) tetraphosphate + H2O → 2 H+ + 2 GDP C10H12N5O11P2  (cytosol)

29. GTP amine hydrolysis (spontaneous)
   GTP C10H12N5O14P3 + H2O + H+ → XTP + Ammonium  (cytosol)

30. Nucleoside-triphosphatase (XTP), EC 3.6.1
   H2O + XTP → XDP + H+ + Phosphate  (cytosol)

31. Nucleoside triphosphate pyrophosphorylase (xtp), EC 3.6.1.-, 3.6.1.66
   H2O + XTP → H+ + Diphosphate + Xanthosine 5'-phosphate  (cytosol)

32. Nicotinate-nucleotide adenylyltransferase, EC 2.7.7.1, 2.7.7.18
   ATP C10H12N5O13P3 + H+ + Nicotinate D-ribonucleotide ⇌ Deamino-NAD+ + Diphosphate  (cytosol)

33. 5'-nucleotidase (XMP), EC 3.1.3.5
   H2O + Xanthosine 5'-phosphate → Xanthosine + Phosphate  (periplasm)

34. 5'-nucleotidase (IMP), EC 3.1.3.5, 3.1.3.99
   H2O + IMP C10H11N4O8P → Inosine + Phosphate  (periplasm)

35. 5'-nucleotidase (dIMP) (periplasm)
   DIMP C10H12N4O7P + H2O → Phosphate + Deoxyinosine  (periplasm)

36. 5'-nucleotidase (UMP), EC 3.1.3.5
   H2O + UMP C9H11N2O9P → Phosphate + Uridine  (periplasm)

37. 5'-nucleotidase (dCMP), EC 3.1.3.5, 3.1.3.89
   DCMP C9H12N3O7P + H2O → Phosphate + Deoxycytidine  (periplasm)

38. 5'-nucleotidase (CMP), EC 3.1.3.5, 3.1.3.91
   CMP C9H12N3O8P + H2O → Phosphate + Cytidine  (periplasm)

39. 5'-nucleotidase (dAMP), EC 3.1.3.5, 3.1.3.89
   DAMP C10H12N5O6P + H2O → Phosphate + dad-2  (periplasm)

40. 5'-nucleotidase (AMP), EC 3.1.3.5
   AMP C10H12N5O7P + H2O → Adenosine + Phosphate  (cytosol)

41. Adenosine deaminase, EC 3.5.4.4
   Adenosine + H2O + H+ → Inosine + Ammonium  (cytosol)

42. Inosine hydrolase, EC 3.2.2.1, 3.2.2.2, 3.2.2.8
   H2O + Inosine → Hypoxanthine + rib-D  (cytosol)

43. Insosine kinase, EC 2.7.1.73
   ATP C10H12N5O13P3 + Inosine → IMP C10H11N4O8P + ADP C10H12N5O10P2 + H+  (cytosol)

44. Adenosine kinase, EC 2.7.1.20, 2.7.1.74
   Adenosine + ATP C10H12N5O13P3 → ADP C10H12N5O10P2 + H+ + AMP C10H12N5O7P  (cytosol)

45. 5'-nucleotidase (dGMP), EC 3.1.3.5, 3.1.3.89
   DGMP C10H12N5O7P + H2O → Phosphate + Deoxyguanosine  (periplasm)

46. 5'-nucleotidase (GMP), EC 3.1.3.5
   GMP C10H12N5O8P + H2O → Guanosine + Phosphate  (periplasm)

47. Nucleoside-triphosphatase (GTP), EC 3.6.1.15, 3.6.1.5, 3.6.5.1
   GTP C10H12N5O14P3 + H2O → H+ + Phosphate + GDP C10H12N5O11P2  (cytosol)

48. Nucleoside-triphosphatase (GTP) (periplasm), EC 3.6.1.15, 3.6.1.5, 3.6.5.1
   GTP C10H12N5O14P3 + H2O → GDP C10H12N5O11P2 + Phosphate + H+  (periplasm)

49. Nucleoside-triphosphatase (CTP), EC 3.6.1.15, 3.6.1.5
   CTP C9H12N3O14P3 + H2O → H+ + Phosphate + CDP C9H12N3O11P2  (cytosol)

50. Cytidylate kinase (CMP), EC 2.7.4.14, 2.7.4.25
   ATP C10H12N5O13P3 + CMP C9H12N3O8P ⇌ ADP C10H12N5O10P2 + CDP C9H12N3O11P2  (cytosol)

51. Ribonucleoside-diphosphate reductase (CDP), EC 1.17.4.1
   CDP C9H12N3O11P2 + Reduced thioredoxin → DCDP C9H12N3O10P2 + H2O + Oxidized thioredoxin  (cytosol)

52. Cytidylate kinase (dCMP), EC 2.7.4.13, 2.7.4.14, 2.7.4.25
   ATP C10H12N5O13P3 + DCMP C9H12N3O7P ⇌ ADP C10H12N5O10P2 + DCDP C9H12N3O10P2  (cytosol)

53. Nucleoside-diphosphate kinase (ATP:dCDP), EC 2.7.4.6
   ATP C10H12N5O13P3 + DCDP C9H12N3O10P2 ⇌ ADP C10H12N5O10P2 + DCTP C9H12N3O13P3  (cytosol)

54. DCTP deaminase, EC 3.5.4.13
   DCTP C9H12N3O13P3 + H2O + H+ → Ammonium + DUTP C9H11N2O14P3  (cytosol)

55. Nucleoside-diphosphate kinase (ATP:dUDP), EC 2.7.4.6
   ATP C10H12N5O13P3 + DUDP C9H11N2O11P2 ⇌ ADP C10H12N5O10P2 + DUTP C9H11N2O14P3  (cytosol)

56. Nucleoside triphosphate pyrophosphorylase (dctp), EC 3.6.1.12, 3.6.1.65, 3.6.1.9
   DCTP C9H12N3O13P3 + H2O → H+ + Diphosphate + DCMP C9H12N3O7P  (cytosol)

57. 5'-nucleotidase (dCMP), EC 3.1.3.5, 3.1.3.89
   DCMP C9H12N3O7P + H2O → Deoxycytidine + Phosphate  (cytosol)

58. Deoxycytidine deaminase, EC 3.5.4.5
   Deoxycytidine + H2O + H+ → Ammonium + Deoxyuridine  (cytosol)

59. Deoxyuridine kinase (ATP:Deoxyuridine), EC 2.7.1.145, 2.7.1.21
   ATP C10H12N5O13P3 + Deoxyuridine → DUMP C9H11N2O8P + ADP C10H12N5O10P2 + H+  (cytosol)

60. 5'-nucleotidase (dUMP), EC 3.1.3.5, 3.1.3.89
   DUMP C9H11N2O8P + H2O → Phosphate + Deoxyuridine  (cytosol)

61. Nucleoside triphosphate pyrophosphorylase (gtp), EC 3.6.1.-, 3.6.1.8, 3.6.1.9
   GTP C10H12N5O14P3 + H2O → H+ + GMP C10H12N5O8P + Diphosphate  (cytosol)

62. Nucleoside triphosphate pyrophosphorylase (ctp), EC 3.6.1.65, 3.6.1.8, 3.6.1.9
   CTP C9H12N3O14P3 + H2O → H+ + Diphosphate + CMP C9H12N3O8P  (cytosol)

63. CMP nucleosidase, EC 3.2.2.10
   CMP C9H12N3O8P + H2O → Cytosine + Alpha-D-Ribose 5-phosphate  (cytosol)

64. Cytosine deaminase, EC 3.5.4.1
   Cytosine + H2O + H+ → Ammonium + Uracil  (cytosol)

65. Uracil phosphoribosyltransferase, EC 2.4.2.9
   5-Phospho-alpha-D-ribose 1-diphosphate + Uracil → UMP C9H11N2O9P + Diphosphate  (cytosol)

66. 5'-nucleotidase (UMP), EC 3.1.3.5
   H2O + UMP C9H11N2O9P → Uridine + Phosphate  (cytosol)

67. Uridine kinase (GTP:Uridine), EC 2.7.1.48
   GTP C10H12N5O14P3 + Uridine → H+ + UMP C9H11N2O9P + GDP C10H12N5O11P2  (cytosol)

68. UMP kinase, EC 2.7.4.14, 2.7.4.22, 2.7.4.4
   ATP C10H12N5O13P3 + UMP C9H11N2O9P ⇌ ADP C10H12N5O10P2 + UDP C9H11N2O12P2  (cytosol)

69. Nucleoside-diphosphate kinase (ATP:UDP), EC 2.7.4.6
   ATP C10H12N5O13P3 + UDP C9H11N2O12P2 ⇌ ADP C10H12N5O10P2 + UTP C9H11N2O15P3  (cytosol)

70. Nucleoside triphosphate pyrophosphorylase (utp), EC 3.6.1.8, 3.6.1.9
   H2O + UTP C9H11N2O15P3 → H+ + UMP C9H11N2O9P + Diphosphate  (cytosol)

71. Ribonucleoside-triphosphate reductase (UTP) (flavodoxin)
   Flavodoxin (reduced) - obsolete + UTP C9H11N2O15P3 → Flavodoxin (oxidized) - obsolete + H2O + DUTP C9H11N2O14P3  (cytosol)

72. Ribonucleoside-diphosphate reductase (UDP), EC 1.17.4.1
   Reduced thioredoxin + UDP C9H11N2O12P2 → H2O + Oxidized thioredoxin + DUDP C9H11N2O11P2  (cytosol)

73. 5'-nucleotidase (CMP), EC 3.1.3.5, 3.1.3.91
   CMP C9H12N3O8P + H2O → Phosphate + Cytidine  (cytosol)

74. Cytidine deaminase, EC 3.5.4.5
   Cytidine + H2O + H+ → Uridine + Ammonium  (cytosol)

75. Cytidine kinase (GTP), EC 2.7.1.213, 2.7.1.48
   Cytidine + GTP C10H12N5O14P3 → H+ + CMP C9H12N3O8P + GDP C10H12N5O11P2  (cytosol)

76. Nucleoside triphosphate pyrophosphorylase (atp), EC 3.6.1.8, 3.6.1.9
   ATP C10H12N5O13P3 + H2O → H+ + Diphosphate + AMP C10H12N5O7P  (cytosol)

77. Ribonucleoside-diphosphate reductase (ADP), EC 1.17.4.1
   ADP C10H12N5O10P2 + Reduced thioredoxin → H2O + Oxidized thioredoxin + DADP C10H12N5O9P2  (cytosol)

78. Deoxyadenylate kinase, EC 2.7.4.11, 2.7.4.13, 2.7.4.3
   ATP C10H12N5O13P3 + DAMP C10H12N5O6P ⇌ ADP C10H12N5O10P2 + DADP C10H12N5O9P2  (cytosol)

79. Nucleoside-diphosphate kinase (ATP:dADP), EC 2.7.4.6
   ATP C10H12N5O13P3 + DADP C10H12N5O9P2 ⇌ ADP C10H12N5O10P2 + DATP C10H12N5O12P3  (cytosol)

80. DATP amine hydrolysis (spontaneous)
   DATP C10H12N5O12P3 + H2O + H+ → DITP(4-) + Ammonium  (cytosol)

81. Nucleoside-triphosphatase (dITP)
   DITP(4-) + H2O → DIDP; 2'-deoxyinosine-5'-diphosphate(3-) + H+ + Phosphate  (cytosol)

82. Nucleoside triphosphate pyrophosphorylase (ditp), EC 3.6.1.-, 3.6.1.66
   DITP(4-) + H2O → H+ + DIMP C10H12N4O7P + Diphosphate  (cytosol)

83. 5'-nucleotidase (dIMP)
   DIMP C10H12N4O7P + H2O → Deoxyinosine + Phosphate  (cytosol)

84. Nucleoside triphosphate pyrophosphorylase (datp), EC 3.6.1.19, 3.6.1.9
   DATP C10H12N5O12P3 + H2O → H+ + DAMP C10H12N5O6P + Diphosphate  (cytosol)

85. 5'-nucleotidase (dAMP), EC 3.1.3.5, 3.1.3.89
   DAMP C10H12N5O6P + H2O → Phosphate + dad-2  (cytosol)

86. Ribonucleoside-diphosphate reductase (ADP) (glutaredoxin)
   ADP C10H12N5O10P2 + Glutaredoxin (reduced) → H2O + DADP C10H12N5O9P2 + Glutaredoxin (oxidized)  (cytosol)

87. Ribonucleoside-diphosphate reductase (GDP), EC 1.17.4.1
   GDP C10H12N5O11P2 + Reduced thioredoxin → H2O + DGDP C10H12N5O10P2 + Oxidized thioredoxin  (cytosol)

88. Deoxyguanylate kinase (dGMP:ATP), EC 2.7.4.12, 2.7.4.13, 2.7.4.8
   ATP C10H12N5O13P3 + DGMP C10H12N5O7P ⇌ ADP C10H12N5O10P2 + DGDP C10H12N5O10P2  (cytosol)

89. Nucleoside-diphosphate kinase (ATP:dGDP), EC 2.7.4.6
   ATP C10H12N5O13P3 + DGDP C10H12N5O10P2 ⇌ ADP C10H12N5O10P2 + DGTP C10H12N5O13P3  (cytosol)

90. Nucleoside triphosphate pyrophosphorylase (dgtp), EC 3.6.1.-, 3.6.1.19, 3.6.1.9
   DGTP C10H12N5O13P3 + H2O → DGMP C10H12N5O7P + H+ + Diphosphate  (cytosol)

91. Nucleoside triphosphate tripolyhydrolase, EC 3.1.5.1
   DGTP C10H12N5O13P3 + H2O → Deoxyguanosine + Inorganic triphosphate  (cytosol)

92. Ribonucleoside-diphosphate reductase (GDP) (glutaredoxin)
   GDP C10H12N5O11P2 + Glutaredoxin (reduced) → H2O + DGDP C10H12N5O10P2 + Glutaredoxin (oxidized)  (cytosol)

93. Ribonucleoside-triphosphate reductase (ATP) (flavodoxin)
   ATP C10H12N5O13P3 + Flavodoxin (reduced) - obsolete → Flavodoxin (oxidized) - obsolete + H2O + DATP C10H12N5O12P3  (cytosol)

94. Ribonucleoside-triphosphate reductase (GTP) (flavodoxin)
   Flavodoxin (reduced) - obsolete + GTP C10H12N5O14P3 → Flavodoxin (oxidized) - obsolete + H2O + DGTP C10H12N5O13P3  (cytosol)

95. Ribonucleoside-triphosphate reductase (CTP) (flavodoxin)
   CTP C9H12N3O14P3 + Flavodoxin (reduced) - obsolete → Flavodoxin (oxidized) - obsolete + H2O + DCTP C9H12N3O13P3  (cytosol)

96. DTMP kinase, EC 2.7.4.12, 2.7.4.13, 2.7.4.9
   ATP C10H12N5O13P3 + DTMP C10H13N2O8P ⇌ ADP C10H12N5O10P2 + DTDP C10H13N2O11P2  (cytosol)

97. Nucleoside-diphosphate kinase (ATP:dTDP), EC 2.7.4.6
   ATP C10H12N5O13P3 + DTDP C10H13N2O11P2 ⇌ ADP C10H12N5O10P2 + DTTP C10H13N2O14P3  (cytosol)

98. Nucleoside triphosphate pyrophosphorylase (dttp), EC 3.6.1.19, 3.6.1.9
   DTTP C10H13N2O14P3 + H2O → H+ + DTMP C10H13N2O8P + Diphosphate  (cytosol)

99. 5'-nucleotidase (dTMP), EC 3.1.3.35, 3.1.3.5, 3.1.3.89
   DTMP C10H13N2O8P + H2O → Thymidine C10H14N2O5 + Phosphate  (cytosol)

100. Thymidine kinase (ATP:thymidine), EC 2.7.1.145, 2.7.1.21
   ATP C10H12N5O13P3 + Thymidine C10H14N2O5 → ADP C10H12N5O10P2 + H+ + DTMP C10H13N2O8P  (cytosol)

Subsystem: Nucleotide Salvage Pathway